GCA_000024265.1 (dienerlab/2026_strain_course): dTDP-D-desosamine biosynthesis
Organism: an organism or community that the file does not name
3 reactions and 3 genes.

1. dTTP:alpha-D-glucose-1-phosphate thymidylyltransferase (rxn01675_c0), EC 2.7.7.24
   Glucose-1-phosphate + TTP ⇌ PPi + dTDPglucose  (cytosol)
   Genes: CP001726_1_2045

2. dTDPglucose 4,6-hydro-lyase (rxn01997_c0), EC 4.2.1.46
   dTDPglucose → H2O + dTDP-4-oxo-6-deoxy-D-glucose  (cytosol)
   Genes: CP001726_1_2040

3. dTDP-3-amino-3,4,6-trideoxy-D-glucose:2-oxoglutarate aminotransferase (rxn04288_c0), EC 2.6.1.106
   L-Glutamate + dTDP-3-oxo-4,6-dideoxy-D-glucose ⇌ 2-Oxoglutarate + dTDP-3-amino-3,4,6-trideoxy-D-glucose  (cytosol)
   Genes: CP001726_1_643